One subsystem of AGORA2 Corynebacterium variabile Mu292, a genome-scale metabolic model of Corynebacterium variabile Mu292, version 2.01: 3 reactions and 6 genes.

- L-Arogenate + NAD+ <=> CO2 + NADH + L-tyrosine in the cytosol. Arogenate dehydrogenase (NAD+) (EC 1.3.1.43), encoded by CVAR292_RS01885.
- L-Arogenate + NADP+ <=> CO2 + NADPH + L-tyrosine in the cytosol. Arogenate dehydrogenase (NADP+) (EC 1.3.1.78), encoded by CVAR292_RS01885.
- 2-Oxoglutarate + L-tyrosine <=> 3-(4-hydroxyphenyl)pyruvate + L-glutamate in the cytosol. Tyrosine Transaminase (EC 2.6.1.1, 2.6.1.5, 2.6.1.57, 2.6.1.9), encoded by (CVAR292_RS13240 or CVAR292_RS13245 or CVAR292_RS07805) or (CVAR292_RS01815 and CVAR292_RS03145).

Genes: CVAR292_RS01885, CVAR292_RS13240, CVAR292_RS13245, CVAR292_RS07805, CVAR292_RS01815, CVAR292_RS03145

Subsystem: Tyrosine metabolism